One subsystem of Longilinea_sp (FreilichLab/Supplementary_methanogenesis), a genome-scale metabolic model of an organism or community that the file does not name: 11 reactions and 9 genes.
The model file names no subsystems; reactions are grouped by the subsystem or pathway that their identifiers have in BiGG, VMH, KEGG or MetaCyc, so a group may be only a fragment of its pathway.

reaction | equation | compartment | EC | gene rule | PMID
carbamoyl-phosphate:N2-acetyl-L-ornithine carbamoyltransferase | N-Acetylornithine + Carbamoylphosphate => Phosphate + 2 H+ + N-Acetyl-L-citrulline | cytosol_0 | 2.1.3.9 | fig_6666666_929602_peg_2409 | -
Urea-1-carboxylate amidohydrolase | 3 H+ + Allophanate + H2O => 2 NH3 + 2 CO2 | cytosol_0 | 3.5.1.54 | fig_6666666_929602_peg_573 and fig_6666666_929602_peg_574 | -
4-Guanidinobutanamide amidohydrolase | 4-Guanidinobutanamide + H2O => NH3 + 4-Guanidinobutanoate | cytosol_0 | 3.5.1.4 | fig_6666666_929602_peg_2400 | -
L Arginine 4 aminobutanoate amidinotransferase | GABA + L-Arginine <=> Ornithine + 4-Guanidinobutanoate | cytosol_0 | 2.1.4.1 | fig_6666666_929602_peg_2503 | -
L-Ornithine:2-oxo-acid aminotransferase | 2-Oxoglutarate + Ornithine <=> L-Glutamate + L-Glutamate5-semialdehyde | cytosol_0 | 2.6.1.13 | fig_6666666_929602_peg_1094 | -
L-glutamate 5-semialdehyde dehydratase (spontaneous) | L-Glutamate5-semialdehyde <=> H+ + H2O + 1-Pyrroline-5-carboxylate | cytosol_0 | - | - | -
L-Proline:NAD+ 5-oxidoreductase | H+ + NADH + 1-Pyrroline-5-carboxylate => L-Proline + NAD | cytosol_0 | 1.5.1.2 | - | -
L-Glutamate 5-semialdehyde:NAD+ oxidoreductase | L-Glutamate5-semialdehyde + NAD + H2O => 2 H+ + L-Glutamate + NADH | cytosol_0 | 1.2.1.88, 1.5.1.12 | fig_6666666_929602_peg_430 or fig_6666666_929602_peg_431 | -
L ornithine carboxy lyase putrescine forming | H+ + Ornithine => Putrescine + CO2 | cytosol_0 | 4.1.1.17 | - | -
Carbamoyl-phosphate:L-ornithine carbamoyltransferase | Ornithine + Carbamoylphosphate => Phosphate + 2 H+ + Citrulline | cytosol_0 | 2.1.3.3 | fig_6666666_929602_peg_1095 | -
L-Arginine iminohydrolase | NH3 + Citrulline => L-Arginine + H2O | cytosol_0 | 3.5.3.6 | - | -

Genes: fig_6666666_929602_peg_1094, fig_6666666_929602_peg_2409, fig_6666666_929602_peg_430, fig_6666666_929602_peg_431, fig_6666666_929602_peg_2503, fig_6666666_929602_peg_573, fig_6666666_929602_peg_574, fig_6666666_929602_peg_2400, fig_6666666_929602_peg_1095

Subsystem: Arginine and proline metabolism